Lactobacillus sakei strain RI-410 (Tjmoutinho/Lactobacillus): Ubiquinone and other terpenoid-quinone biosynthesis
Organism: Latilactobacillus sakei
7 reactions and 2 genes.
The model file names no subsystems; reactions are grouped by the subsystem or pathway that their identifiers have in BiGG, VMH, KEGG or MetaCyc, so a group may be only a fragment of its pathway.

1. L-Tyrosine:2-oxoglutarate aminotransferase (rxn00527_c), EC 2.6.1.1, 2.6.1.5, 2.6.1.57
   2-Oxoglutarate + L-Tyrosine <=> L-Glutamate + p-hydroxyphenylpyruvate  (cytosol)
   Genes: 1599__SBML_DOT)SBML_DOT__peg_._63

2. rxn03397_c, EC 2.1.1.201
   S-Adenosyl-L-methionine + 2-Octaprenyl-6-methoxy-1,4-benzoquinone => S-Adenosyl-homocysteine + H+ + 2-Octaprenyl-3-methyl-6-methoxy-1,4-benzoquinone  (cytosol)

3. 2-Octaprenyl-3-methyl-6-methoxy-1,4-benzoquinone ,NADPH2:oxygen oxidoreductase (rxn04139_c), EC 1.14.13.-
   NADPH + O2 + H+ + 2-Octaprenyl-3-methyl-6-methoxy-1,4-benzoquinone => H2O + NADP + 2-Octaprenyl-3-methyl-5-hydroxy-6-methoxy-1,4-benzoquinone  (cytosol)

4. 3-demethylubiquinone-9 3-o-methyltransferase (rxn11946_c), EC 2.1.1.64
   S-Adenosyl-L-methionine + 2-Octaprenyl-3-methyl-5-hydroxy-6-methoxy-1,4-benzoquinone => S-Adenosyl-homocysteine + H+ + Ubiquinone-8  (cytosol)

5. all-trans-octaprenyl-diphosphate:4-hydroxybenzoate 3-octaprenyltransferase (rxn03893_c), EC 2.5.1.-, 2.5.1.39
   4-Hydroxybenzoate + Farnesylfarnesylgeraniol => PPi + H+ + 3-Octaprenyl-4-hydroxybenzoate  (cytosol)

6. 3-octaprenyl-4-hydroxybenzoate carboxy-lyase (rxn03393_c), EC 4.1.1.-
   H+ + 3-Octaprenyl-4-hydroxybenzoate => CO2 + 2-Octaprenylphenol  (cytosol)

7. S-adenosyl-L-methionine:3-(all-trans-octaprenyl)benzene-1,2-diol 2-O-methyltransferase (rxn03395_c), EC 2.1.1.222
   S-Adenosyl-L-methionine + 2-Octaprenyl-6-hydroxyphenol => S-Adenosyl-homocysteine + H+ + 2-Octaprenyl-6-methoxyphenol  (cytosol)